The Consensus Genome-Scale Metabolic Model of Yeast (hongzhonglu/digital_cell_course): Complex alcohol metabolism
Organism: Saccharomyces cerevisiae S288C
8 reactions and 10 genes.

- 3-methyl-2-oxobutanoate + H+ -> CO2 + isobutyraldehyde in the cytoplasm. 3-methyl-2-oxobutanoate decarboxylase (EC 4.1.1.-, 4.1.1.1, 4.1.1.43, 4.1.1.74), encoded by PDC6 or PDC1 or PDC5. PMID 12902239.
- H+ + isobutyraldehyde + NADH -> isobutanol + NAD in the cytoplasm. aldehyde dehydrogenase (isobutyl alcohol, NAD) (EC 1.1.1.-, 1.1.1.1, 1.1.1.284), encoded by ADH5 or SFA1 or ADH1. PMID 12702265.
- H+ + isobutyraldehyde + NADPH -> isobutanol + NADP(+) in the cytoplasm. aldehyde dehydrogenase (isobutyl alcohol, NADP) (EC 1.1.1.2), encoded by ADH7 or ADH6. PMID 11742541, 12423374.
- (S)-3-methyl-2-oxopentanoate + H+ -> 2-methylbutanal + CO2 in the cytoplasm. 3-methyl-2-oxopentanoate decarboxylase (EC 4.1.1.-, 4.1.1.1, 4.1.1.43, 4.1.1.74), encoded by THI3 or PDC6 or PDC1 or PDC5. PMID 12902239.
- 2-methylbutanal + H+ + NADH -> 2-methylbutanol + NAD in the cytoplasm. aldehyde dehydrogenase (2-methylbutanol, NAD) (EC 1.1.1.-, 1.1.1.1, 1.1.1.284), encoded by ADH5 or SFA1 or ADH1. PMID 12702265.
- 2-methylbutanal + H+ + NADPH -> 2-methylbutanol + NADP(+) in the cytoplasm. aldehyde dehydrogenase (2-methylbutanol, NADP) (EC 1.1.1.-, 1.1.1.2), encoded by ADH7 or YPR1 or ADH6. PMID 12210903, 12423374.
- 3-methylbutanal + H+ + NADH -> isoamylol + NAD in the cytoplasm. aldehyde dehydrogenase (isoamyl alcohol, NAD) (EC 1.1.1.-, 1.1.1.1, 1.1.1.284), encoded by ADH5 or SFA1 or ADH1. PMID 12702265. MetaNetX ID curated (PR #220)
- 3-methylbutanal + H+ + NADPH -> isoamylol + NADP(+) in the cytoplasm. aldehyde dehydrogenase (isoamyl alcohol, NADP) (EC 1.1.1.2), encoded by ADH7 or ADH6. PMID 11742541, 12423374. MetaNetX ID curated (PR #220)

Genes: PDC6, PDC1, PDC5, THI3, ADH5, SFA1, ADH1, ADH7, YPR1, ADH6